EMBL GEMs Clostridium butyricum KNU L09: Membrane Lipid Metabolism
Organism: Clostridium butyricum KNU L09
42 reactions and 9 genes.
The model file names no subsystems; reactions are grouped by the subsystem or pathway that their identifiers have in BiGG, VMH, KEGG or MetaCyc, so a group may be only a fragment of its pathway.

reaction | equation | compartment | EC | gene rule | PMID
Acetyl-CoA C-acetyltransferase | 2 Acetyl-CoA <=> Acetoacetyl-CoA + CoA | cytosol | 2.3.1.9 | FF104_RS15780 | -
3-hydroxyacyl-CoA dehydrogenase (acetoacetyl-CoA) | Acetoacetyl-CoA + H+ + NADH <=> (S)-3-Hydroxybutanoyl-CoA + NAD+ | cytosol | 1.1.1.35 | FF104_RS16390 | -
3-hydroxyacyl-CoA dehydratase (3-hydroxybutanoyl-CoA) | (S)-3-Hydroxybutanoyl-CoA <=> Crotonoyl-CoA + H2O | cytosol | 4.2.1.55 | FF104_RS16410 | -
Acyl-CoA dehydrogenase (butanoyl-CoA) | Butanoyl-CoA + FAD <=> Crotonoyl-CoA + FADH2 | cytosol | 1.3.99.3 | FF104_RS07335 | -
3-hydroxyacyl-CoA dehydrogenase (acetoacetyl-CoA) | (S)-3-Hydroxybutanoyl-CoA + NAD+ => Acetoacetyl-CoA + H+ + NADH | cytosol | 1.1.1.35 | WP_058146620.1 | -
Acetyl-CoA C-acyltransferase (butanoyl-CoA) (r) | Acetyl-CoA + Butanoyl-CoA <=> 3-Oxohexanoyl-CoA + CoA | cytosol | 2.3.1.9 | FF104_RS15780 | -
3-hydroxyacyl-CoA dehydrogenase (3-oxohexanoyl-CoA) | 3-Oxohexanoyl-CoA + H+ + NADH <=> (S)-3-Hydroxyhexanoyl-CoA + NAD+ | cytosol | 1.1.1.35 | FF104_RS16390 | -
3-hydroxyacyl-CoA dehydratase (3-hydroxyhexanoyl-CoA) | (S)-3-Hydroxyhexanoyl-CoA <=> H2O + Trans-Hex-2-enoyl-CoA | cytosol | 4.2.1.74 | FF104_RS16410 | -
Acyl-CoA dehydrogenase (hexanoyl-CoA) | FAD + Hexanoyl-CoA (n-C6:0CoA) <=> FADH2 + Trans-Hex-2-enoyl-CoA | cytosol | 1.3.99.3 | FF104_RS07335 | -
3-hydroxyacyl-CoA dehydrogenase (3-oxohexanoyl-CoA) | (S)-3-Hydroxyhexanoyl-CoA + NAD+ => 3-Oxohexanoyl-CoA + H+ + NADH | cytosol | 1.1.1.35 | WP_058146620.1 | -
Acetyl-CoA carboxylase | Acetyl-CoA + ATP + Bicarbonate => ADP + H+ + Malonyl-CoA + Phosphate | cytosol | 6.4.1.2 | - | -
Malonyl-CoA-ACP transacylase | Acyl carrier protein + Malonyl-CoA <=> CoA + Malonyl-[acyl-carrier protein] | cytosol | 2.3.1.86 | fabD and acpP | -
Beta-ketoacyl-ACP synthase | Acetyl-ACP + H+ + Malonyl-[acyl-carrier protein] => Acyl carrier protein + Acetoacetyl-ACP + CO2 | cytosol | 2.3.1.86 | fabF | -
Acetyl-CoA ACP transacylase | Acyl carrier protein + Acetyl-CoA <=> Acetyl-ACP + CoA | cytosol | 2.3.1.86 | acpP and FF104_RS05175 | -
Beta-ketoacyl-ACP synthase (2) | Acetyl-CoA + H+ + Malonyl-[acyl-carrier protein] => Acetoacetyl-ACP + CO2 + CoA | cytosol | 2.3.1.180 | FF104_RS05175 | -
Acyl-CoA dehydrogenase (octanoyl-CoA) | FAD + Octanoyl-CoA (n-C8:0CoA) <=> FADH2 + Trans-Oct-2-enoyl-CoA | cytosol | 1.3.99.3 | FF104_RS07335 | -
3-hydroxyacyl-CoA dehydratase (3-hydroxyoctanoyl-CoA) | (S)-3-Hydroxyoctanoyl-CoA <=> H2O + Trans-Oct-2-enoyl-CoA | cytosol | 4.2.1.74 | FF104_RS16410 | -
Acyl-CoA dehydrogenase (decanoyl-CoA) | Decanoyl-CoA (n-C10:0CoA) + FAD <=> Trans-Dec-2-enoyl-CoA + FADH2 | cytosol | 1.3.99.3 | FF104_RS07335 | -
3-hydroxyacyl-CoA dehydratase (3-hydroxydecanoyl-CoA) | (S)-3-Hydroxydecanoyl-CoA <=> Trans-Dec-2-enoyl-CoA + H2O | cytosol | 4.2.1.74 | FF104_RS16410 | -
Acyl-CoA dehydrogenase (dodecanoyl-CoA) | Dodecanoyl-CoA (n-C12:0CoA) + FAD => Trans-Dodec-2-enoyl-CoA + FADH2 | cytosol | 1.3.99.3 | FF104_RS07335 | -
3-hydroxyacyl-CoA dehydratase (3-hydroxydodecanoyl-CoA) | (S)-3-Hydroxydodecanoyl-CoA <=> Trans-Dodec-2-enoyl-CoA + H2O | cytosol | 4.2.1.74 | FF104_RS16410 | -
Acyl-CoA dehydrogenase (tetradecanoyl-CoA) | FAD + Tetradecanoyl-CoA (n-C14:0CoA) <=> FADH2 + Trans-Tetradec-2-enoyl-CoA | cytosol | 1.3.99.3 | FF104_RS07335 | -
3-cis-2-trans-enoyl-CoA isomerase | Tetradecenoyl-CoA (n-C14:1CoA) <=> Trans-Tetradec-2-enoyl-CoA | cytosol | 5.3.3.8 | FF104_RS16410 or WP_058146620.1 | -
3-hydroxyacyl-CoA dehydratase (3-hydroxytetradecanoyl-CoA) | (S)-3-Hydroxytetradecanoyl-CoA <=> H2O + Trans-Tetradec-2-enoyl-CoA | cytosol | 4.2.1.74 | FF104_RS16410 | -
Acyl-CoA dehydrogenase (hexadecanoyl-CoA) | FAD + Palmitoyl-CoA (n-C16:0CoA) <=> FADH2 + Trans-Hexadec-2-enoyl-CoA | cytosol | 1.3.99.3 | FF104_RS07335 | -
3-cis-2-trans-enoyl-CoA isomerase | Hexadecenoyl-CoA (n-C16:1CoA) <=> Trans-Hexadec-2-enoyl-CoA | cytosol | 5.3.3.8 | FF104_RS16410 or WP_058146620.1 | -
3-hydroxyacyl-CoA dehydratase (3-hydroxyhexadecanoyl-CoA) | (S)-3-Hydroxyhexadecanoyl-CoA <=> H2O + Trans-Hexadec-2-enoyl-CoA | cytosol | 4.2.1.74 | FF104_RS16410 | -
Acyl-CoA dehydrogenase (octadecanoyl-CoA) | FAD + Stearoyl-CoA (n-C18:0CoA) <=> FADH2 + Trans-Octadec-2-enoyl-CoA | cytosol | - | FF104_RS07335 | -
3-cis-2-trans-enoyl-CoA isomerase | Octadecenoyl-CoA (n-C18:1CoA) <=> Trans-Octadec-2-enoyl-CoA | cytosol | 5.3.3.8 | FF104_RS16410 or WP_058146620.1 | -
3-hydroxyacyl-CoA dehydratase (3-hydroxyoctadecanoyl-CoA) | (S)-3-Hydroxyoctadecanoyl-CoA <=> H2O + Trans-Octadec-2-enoyl-CoA | cytosol | 4.2.1.134 | FF104_RS16410 | -
3-hydroxyacyl-CoA dehydrogenase (3-oxooctanoyl-CoA) | 3-Oxooctanoyl-CoA + H+ + NADH <=> (S)-3-Hydroxyoctanoyl-CoA + NAD+ | cytosol | 1.1.1.35 | FF104_RS16390 | -
3-hydroxyacyl-CoA dehydrogenase (3-oxooctanoyl-CoA) | (S)-3-Hydroxyoctanoyl-CoA + NAD+ => 3-Oxooctanoyl-CoA + H+ + NADH | cytosol | 1.1.1.35 | WP_058146620.1 | -
3-hydroxyacyl-CoA dehydrogenase (3-oxodecanoyl-CoA) | 3-Oxodecanoyl-CoA + H+ + NADH <=> (S)-3-Hydroxydecanoyl-CoA + NAD+ | cytosol | 1.1.1.35 | FF104_RS16390 | -
3-hydroxyacyl-CoA dehydrogenase (3-oxodecanoyl-CoA) | (S)-3-Hydroxydecanoyl-CoA + NAD+ => 3-Oxodecanoyl-CoA + H+ + NADH | cytosol | 1.1.1.35 | WP_058146620.1 | -
3-hydroxyacyl-CoA dehydrogenase (3-oxododecanoyl-CoA) | 3-Oxododecanoyl-CoA + H+ + NADH <=> (S)-3-Hydroxydodecanoyl-CoA + NAD+ | cytosol | 1.1.1.35 | FF104_RS16390 | -
3-hydroxyacyl-CoA dehydrogenase (3-oxododecanoyl-CoA) | (S)-3-Hydroxydodecanoyl-CoA + NAD+ => 3-Oxododecanoyl-CoA + H+ + NADH | cytosol | 1.1.1.35 | WP_058146620.1 | -
3-hydroxyacyl-CoA dehydrogenase (3-oxotetradecanoyl-CoA) | 3-Oxotetradecanoyl-CoA + H+ + NADH <=> (S)-3-Hydroxytetradecanoyl-CoA + NAD+ | cytosol | 1.1.1.35 | FF104_RS16390 | -
3-hydroxyacyl-CoA dehydrogenase (3-oxotetradecanoyl-CoA) | (S)-3-Hydroxytetradecanoyl-CoA + NAD+ => 3-Oxotetradecanoyl-CoA + H+ + NADH | cytosol | 1.1.1.35 | WP_058146620.1 | -
3-hydroxyacyl-CoA dehydrogenase (3-oxohexadecanoyl-CoA) | 3-Oxohexadecanoyl-CoA + H+ + NADH <=> (S)-3-Hydroxyhexadecanoyl-CoA + NAD+ | cytosol | 1.1.1.35 | FF104_RS16390 | -
3-hydroxyacyl-CoA dehydrogenase (3-oxohexadecanoyl-CoA) | (S)-3-Hydroxyhexadecanoyl-CoA + NAD+ => 3-Oxohexadecanoyl-CoA + H+ + NADH | cytosol | 1.1.1.35 | WP_058146620.1 | -
3-hydroxyacyl-CoA dehydrogenase (3-oxooctadecanoyl-CoA), peroxisomal | 3-Oxooctadecanoyl-CoA + H+ + NADH <=> (S)-3-Hydroxyoctadecanoyl-CoA + NAD+ | cytosol | 1.1.1.35 | FF104_RS16390 | -
3-hydroxyacyl-CoA dehydrogenase (3-oxooctadecanoyl-CoA) | (S)-3-Hydroxyoctadecanoyl-CoA + NAD+ => 3-Oxooctadecanoyl-CoA + H+ + NADH | cytosol | 1.1.1.35 | WP_058146620.1 | -